Lactobacillus parabuchneri strain FAM21829 (Tjmoutinho/Lactobacillus): Valine, leucine and isoleucine biosynthesis
Organism: Lentilactobacillus parabuchneri
6 reactions and 4 genes.
The model file names no subsystems; reactions are grouped by the subsystem or pathway that their identifiers have in BiGG, VMH, KEGG or MetaCyc, so a group may be only a fragment of its pathway.

1. acetyl-CoA:3-methyl-2-oxobutanoate C-acetyltransferase (thioester-hydrolysing, carboxymethyl-forming) (rxn00902_c), EC 2.3.3.13, 4.1.3.12
   H2O + Acetyl-CoA + 3-Methyl-2-oxobutanoate -> CoA + H+ + 2-Isopropylmalate  (cytosol)
   Genes: 152331_._19_._peg_._942

2. 2-Isopropylmalate hydro-lyase (rxn02789_c), EC 4.2.1.33
   2-Isopropylmalate <-> H2O + 2-Isopropylmaleate  (cytosol)
   Genes: 152331_._19_._peg_._945 or 152331_._19_._peg_._944 or (152331_._19_._peg_._944 and 152331_._19_._peg_._945)

3. 3-Isopropylmalate hydro-lyase (rxn02811_c), EC 4.2.1.33
   3-Isopropylmalate <-> H2O + 2-Isopropylmaleate  (cytosol)
   Genes: 152331_._19_._peg_._945 or 152331_._19_._peg_._944 or (152331_._19_._peg_._944 and 152331_._19_._peg_._945)

4. 3-Isopropylmalate:NAD+ oxidoreductase (rxn03062_c), EC 1.1.1.85
   NAD + 3-Isopropylmalate <-> NADH + H+ + 2-isopropyl-3-oxosuccinate  (cytosol)
   Genes: 152331_._19_._peg_._943 or 152331_._19_._peg_._943

5. 2-Oxo-4-methyl-3-carboxypentanoate decarboxylation (rxn01208_c)
   H+ + 2-isopropyl-3-oxosuccinate -> CO2 + 4MOP  (cytosol)
   Genes: 152331_._19_._peg_._943

6. (2R,3S)-3-methylmalate:NAD+ oxidoreductase (rxn00735_c), EC 1.1.1.85
   NADH + CO2 + 2-Oxobutyrate <-> NAD + D-erythro-3-Methylmalate  (cytosol)
   Genes: 152331_._19_._peg_._943

Genes: 152331_._19_._peg_._942, 152331_._19_._peg_._945, 152331_._19_._peg_._944, 152331_._19_._peg_._943